De Novo Triacylglycerol Biosynthesis TG(19:0/21:0/17:0) (SMP0108292, PW109334)

Organism: Bos taurus
Category: Metabolic
Propagated by homology from PW027080

Description:
A triglyceride (TG, triacylglycerol, TAG, or triacylglyceride) is an ester derived from glycerol and three fatty acids. Triglycerides are the main constituents of body fat in humans and other animals, as well as vegetable fat. They are also present in the blood to enable the bidirectional transference of adipose fat and blood glucose from the liver, and are a major component of human skin oils (Wikipedia). De novo biosynthesis of triglycerides is also known as the phosphatidic acid pathway, and it is mainly associated with the liver and adipose tissue. All membrane-localized enzymes are coloured dark green in the image. First, dihydroxyacetone phosphate (or glycerone phosphate) from glycolysis is used by the cytosolic enzyme glycerol-3-phosphate dehydrogenase [NAD(+)] to synthesize sn-glycerol 3-phosphate. Second, the mitochondrial outer membrane enzyme glycerol-3-phosphate acyltransferase esterifies an acyl-group to the sn-1 position of sn-glycerol 3-phosphate to form 1-acyl-sn-glycerol 3-phosphate (lysophosphatidic acid or LPA). The next three steps are localized to the endoplasmic reticulum membrane. The enzyme 1-acyl-sn-glycerol-3-phosphate acyltransferase converts LPA into phosphatidic acid (1,2-diacyl-sn-glycerol 3-phosphate) by esterifying an acyl-group to the sn-2 position of the glycerol backbone. Next, magnesium-dependent phosphatidate phosphatase catalyzes the conversion of phosphatidic acid into diacylglycerol. Last, the enzyme diacylglycerol O-acyltransferase synthesizes triacylglycerol from diacylglycerol and a fatty acyl-CoA.

Reactions:
1. NADH + Dihydroxyacetone phosphate + Hydrogen Ion => NAD + Glycerol 3-phosphate; catalysed by Glycerol-3-phosphate dehydrogenase [NAD(+)], cytoplasmic (GPD1)
2. Nonadecanoyl-CoA + Glycerol 3-phosphate => Coenzyme A + LPA(19:0/0:0); catalysed by Dihydroxyacetone phosphate acyltransferase (GNPAT)
3. Transport: LPA(19:0/0:0) [Mitochondrial Outer Membrane] => LPA(19:0/0:0) [Endoplasmic Reticulum Membrane]
4. Heneicosanoyl-CoA + LPA(19:0/0:0) => Coenzyme A + PA(19:0/21:0); catalysed by 1-acyl-sn-glycerol-3-phosphate acyltransferase alpha (AGPAT1)
5. Water + PA(19:0/21:0) => DG(19:0/21:0/0:0) + Phosphate; catalysed by Lipin 1 (LPIN1)
6. Heptadecanoyl-CoA + DG(19:0/21:0/0:0) => Coenzyme A + TG(19:0/21:0/17:0); catalysed by Diacylglycerol O-acyltransferase 1 (DGAT1)

Linked pathways:
Glycolysis via Dihydroxyacetone phosphate

Proteins:
Glycerol-3-phosphate dehydrogenase [NAD(+)], cytoplasmic (GPD1, Q5EA88); Dihydroxyacetone phosphate acyltransferase (GNPAT, A4IF87); Lipin 1 (LPIN1, E1BPE8); Diacylglycerol O-acyltransferase 1 (DGAT1, Q8MK44); 1-acyl-sn-glycerol-3-phosphate acyltransferase alpha (AGPAT1, Q95JH2)

Metabolites:
Coenzyme A; DG(19:0/21:0/0:0); Dihydroxyacetone phosphate; Glycerol 3-phosphate; Heneicosanoyl-CoA; Heptadecanoyl-CoA; Hydrogen Ion; LPA(19:0/0:0); NAD; NADH; Nonadecanoyl-CoA; PA(19:0/21:0); Phosphate; TG(19:0/21:0/17:0); Water

References:
PMID 8944226